Cardiolipin Biosynthesis CL(i-12:0/i-24:0/a-17:0/a-13:0) (SMP0054670, PW055578)

Organism: Homo sapiens
Category: Disease

Description:
Cardiolipin (CL) is an important component of the inner mitochondrial membrane where it constitutes about 20% of the total lipid composition. It is essential for the optimal function of numerous enzymes that are involved in mitochondrial energy metabolism. (Wikipedia) Cardiolipin biosynthesis occurs mainly in the mitochondria, but there also exists an alternative synthesis route for CDP-diacylglycerol that takes place in the endoplasmic reticulum. This second route may supplement this pathway. All membrane-localized enzymes are coloured dark green in the image. First, dihydroxyacetone phosphate (or glycerone phosphate) from glycolysis is used by the cytosolic enzyme glycerol-3-phosphate dehydrogenase [NAD(+)] to synthesize sn-glycerol 3-phosphate. Second, the mitochondrial outer membrane enzyme glycerol-3-phosphate acyltransferase esterifies an acyl-group to the sn-1 position of sn-glycerol 3-phosphate to form 1-acyl-sn-glycerol 3-phosphate (lysophosphatidic acid or LPA). Third, the enzyme 1-acyl-sn-glycerol-3-phosphate acyltransferase converts LPA into phosphatidic acid (PA or 1,2-diacyl-sn-glycerol 3-phosphate) by esterifying an acyl-group to the sn-2 position of the glycerol backbone. PA is then transferred to the inner mitochondrial membrane to continue cardiolipin synthesis. Fourth, magnesium-dependent phosphatidate cytidylyltransferase catalyzes the conversion of PA into CDP-diacylglycerol. Fifth, CDP-diacylglycerol--glycerol-3-phosphate 3-phosphatidyltransferase synthesizes phosphatidylglycerophosphate (PGP). Sixth, phosphatidylglycerophosphatase and protein-tyrosine phosphatase dephosphorylates PGP to form phosphatidylglycerol (PG). Last, cardiolipin synthase catalyzes the synthesis of cardiolipin by transferring a phosphatidyl group from a second CDP-diacylglycerol to PG. It requires a divalent metal cation cofactor. Newly synthesized cardiolipins undergo remodeling, a process carried out by the enzyme tafazzin. A mutated tafazzin gene disrupts this post-synthetic remodeling and causes Barth syndrome (BTHS), an X-linked human disease (PMID: 16973164). BTHS patients seem to lack acyl specificity and consequently, many potential cardiolipin species can exist (PMID: 16226238).

Proteins:
Phosphatidate cytidylyltransferase 2 (CDS2, O95674); Cardiolipin synthase (CRLS1, Q9UJA2); CDP-diacylglycerol--glycerol-3-phosphate 3-phosphatidyltransferase, mitochondrial (PGS1, Q32NB8); Glycerol-3-phosphate acyltransferase 1, mitochondrial (GPAM, Q9HCL2); Glycerol-3-phosphate dehydrogenase [NAD(+)], cytoplasmic (GPD1, P21695); Phosphatidylglycerophosphatase and protein-tyrosine phosphatase 1 (PTPMT1, Q8WUK0); 1-acyl-sn-glycerol-3-phosphate acyltransferase epsilon (AGPAT5, Q9NUQ2)

Metabolites:
CDP-DG(a-17:0/a-13:0); CDP-DG(i-12:0/i-24:0); CL(i-12:0/i-24:0/a-17:0/a-13:0); Coenzyme A; Cytidine monophosphate; Cytidine triphosphate; Dihydroxyacetone phosphate; Glycerol 3-phosphate; Hydrogen Ion; Isododecanoyl-CoA; Isotetracosanoyl-CoA; LPA(i-12:0/0:0); NAD; NADH; PA(i-12:0/i-24:0); PG(i-12:0/i-24:0); PGP(i-12:0/i-24:0); Phosphate; Pyrophosphate; Water

Steps:
1. NADH + Dihydroxyacetone phosphate + Hydrogen Ion => NAD + Glycerol 3-phosphate; catalysed by Glycerol-3-phosphate dehydrogenase [NAD(+)], cytoplasmic (GPD1)
2. Isododecanoyl-CoA + Glycerol 3-phosphate => Coenzyme A + LPA(i-12:0/0:0); catalysed by Glycerol-3-phosphate acyltransferase 1, mitochondrial (GPAM)
3. LPA(i-12:0/0:0) + Isotetracosanoyl-CoA => Coenzyme A + PA(i-12:0/i-24:0); catalysed by 1-acyl-sn-glycerol-3-phosphate acyltransferase epsilon (AGPAT5)
4. PA(i-12:0/i-24:0) + Cytidine triphosphate => CDP-DG(i-12:0/i-24:0) + Pyrophosphate; catalysed by Phosphatidate cytidylyltransferase 2 (CDS2); EC 2.7.7.41
5. CDP-DG(i-12:0/i-24:0) + Glycerol 3-phosphate => Cytidine monophosphate + PGP(i-12:0/i-24:0); catalysed by CDP-diacylglycerol--glycerol-3-phosphate 3-phosphatidyltransferase, mitochondrial (PGS1); EC 2.7.8.5
6. Water + PGP(i-12:0/i-24:0) => PG(i-12:0/i-24:0) + Phosphate; catalysed by Phosphatidylglycerophosphatase and protein-tyrosine phosphatase 1 (PTPMT1)
7. PG(i-12:0/i-24:0) + CDP-DG(a-17:0/a-13:0) => Cytidine monophosphate + CL(i-12:0/i-24:0/a-17:0/a-13:0); catalysed by Cardiolipin synthase (CRLS1)

Linked pathways:
Glycolysis via Dihydroxyacetone phosphate

References:
PMID 16678169, PMID 21173190, PMID 22409430, PMID 18238778, PMID 16460752, PMID 24549054, PMID 7772607, PMID 14702039, PMID 17974005